One subsystem of DL (cumbof/muODE), a genome-scale metabolic model of an organism or community that the file does not name: 114 reactions and 7 genes.

reaction | equation | compartment | EC | gene rule | PMID
Butanoate:CoA ligase (AMP-forming) | ATP + CoA + Butyrate => PPi + H+ + AMP + Butyryl-CoA | cytosol | 6.2.1.2, 6.2.1.3 | CP102280_1_1060 | -
Palmitate:CoA ligase (AMP-forming) | ATP + CoA + Palmitate => PPi + H+ + AMP + Palmitoyl-CoA | cytosol | 6.2.1.2, 6.2.1.3 | CP102280_1_1060 | -
FACOAL140(ISO) | ATP + CoA + fa1 => PPi + AMP + fa1coa | cytosol | 6.2.1.2, 6.2.1.3 | CP102280_1_1060 | -
FACOAL150(anteiso) | ATP + CoA + fa4 => PPi + AMP + fa4coa | cytosol | 6.2.1.2, 6.2.1.3 | CP102280_1_1060 | -
FACOAL150(ISO) | ATP + CoA + fa3 => PPi + AMP + fa3coa | cytosol | 6.2.1.2, 6.2.1.3 | CP102280_1_1060 | -
FACOAL160(ISO) | ATP + CoA + fa6 => PPi + AMP + fa6coa | cytosol | 6.2.1.2, 6.2.1.3 | CP102280_1_1060 | -
FACOAL170(anteiso) | ATP + CoA + fa12 => PPi + AMP + fa12coa | cytosol | 6.2.1.2, 6.2.1.3 | CP102280_1_1060 | -
FACOAL170(ISO) | ATP + CoA + fa11 => PPi + AMP + fa11coa | cytosol | 6.2.1.2, 6.2.1.3 | CP102280_1_1060 | -
Dodecanoyl-[acyl-carrier protein]:malonyl-CoA C-acyltransferase(decarboxylating, oxoacyl- and enoyl-reducing) | H+ + NADH + (2E)-Dodecenoyl-[acp] => NAD + Dodecanoyl-ACP | cytosol | 1.3.1.9 | CP102280_1_1060 or CP102280_1_2315 | -
dodecanoyl-[acyl-carrier-protein]:malonyl-[acyl-carrier-protein] C-acyltransferase (decarboxylating) | H+ + Dodecanoyl-ACP + Malonyl-acyl-carrierprotein- => CO2 + 3-oxotetradecanoyl-acp + ACP | cytosol | 2.3.1.179, 2.3.1.41 | CP102280_1_1060 or CP102280_1_2312 or CP102280_1_2313 or CP102280_1_2317 | -
(3R)-3-Hydroxytetradecanoyl-[acyl-carrier-protein]:NADP+ oxidoreductase | NADP + HMA <=> H+ + NADPH + 3-oxotetradecanoyl-acp | cytosol | 1.1.1.100 | CP102280_1_1060 or CP102280_1_2313 | -
Dodecanoyl-[acyl-carrier-protein] hydrolase | H2O + Dodecanoyl-ACP => H+ + ACP + ddca | cytosol | 3.1.2.21 | CP102280_1_534 or CP102280_1_540 | -
acyl-coenzyme A ligase | ATP + CoA + ddca => PPi + H+ + AMP + Lauroyl-CoA | cytosol | 6.2.1.2, 6.2.1.3 | CP102280_1_1060 | -
(3R)-3-Hydroxybutanoyl-[acyl-carrier-protein] hydro-lyase | (R)-3-Hydroxybutanoyl-[acyl-carrier protein] => H2O + But-2-enoyl-[acyl-carrier protein] | cytosol | 4.2.1.59 | - | -
Butyryl-[acyl-carrier protein]:malonyl-CoA C-acyltransferase(decarboxylating, oxoacyl- and enoyl-reducing) | H+ + NADH + But-2-enoyl-[acyl-carrier protein] => NAD + Butyryl-ACP | cytosol | 1.3.1.9 | CP102280_1_1060 or CP102280_1_2315 | -
butyryl-[acyl-carrier protein]:malonyl-[acyl-carrier-protein] C-acyltransferase (decarboxylating) | H+ + Butyryl-ACP + Malonyl-acyl-carrierprotein- => CO2 + 3-Oxohexanoyl-[acp] + ACP | cytosol | 2.3.1.179, 2.3.1.41 | CP102280_1_1060 or CP102280_1_2312 or CP102280_1_2313 or CP102280_1_2317 | -
(3R)-3-Hydroxyhexanoyl-[acyl-carrier-protein]:NADP+ oxidoreductase | NADP + D-3-Hydroxyhexanoyl-[acp] <=> H+ + NADPH + 3-Oxohexanoyl-[acp] | cytosol | 1.1.1.100 | CP102280_1_1060 or CP102280_1_2313 | -
3-hydroxyacyl-[acyl-carrier-protein] dehydratase (n-C4:0) | (R)-3-Hydroxyacyl-[acyl-carrier protein] <=> H2O + But-2-enoyl-[acyl-carrier protein] | cytosol | 4.2.1.59 | - | -
(3R)-3-Hydroxybutanoyl-[acyl-carrier-protein] hydro-lyase | D-3-Hydroxyhexanoyl-[acp] <=> H2O + (2E)-Hexenoyl-[acp] | cytosol | 2.3.1.85, 2.3.1.86 | CP102280_1_1060 or CP102280_1_2313 | -
Hexanoyl-[acyl-carrier protein]:malonyl-CoA C-acyltransferase(decarboxylating, oxoacyl- and enoyl-reducing) | H+ + NADH + (2E)-Hexenoyl-[acp] => NAD + Hexanoyl-ACP | cytosol | 1.3.1.9 | CP102280_1_1060 or CP102280_1_2315 | -
hexanoyl-[acyl-carrier protein]:malonyl-[acyl-carrier-protein] C-acyltransferase (decarboxylating) | H+ + Hexanoyl-ACP + Malonyl-acyl-carrierprotein- => CO2 + 3-oxooctanoyl-acp + ACP | cytosol | 2.3.1.179, 2.3.1.41 | CP102280_1_1060 or CP102280_1_2312 or CP102280_1_2313 or CP102280_1_2317 | -
(3R)-3-Hydroxyoctanoyl-[acyl-carrier-protein]:NADP+ oxidoreductase | NADP + (R)-3-Hydroxyoctanoyl-[acyl-carrier protein] <=> H+ + NADPH + 3-oxooctanoyl-acp | cytosol | 1.1.1.100 | CP102280_1_1060 or CP102280_1_2313 | -
(3R)-3-Hydroxypalmitoyl-[acyl-carrier-protein] hydro-lyase | R-3-hydroxypalmitoyl-acyl-carrierprotein- <=> H2O + (2E)-Hexadecenoyl-[acp] | cytosol | 2.3.1.85, 2.3.1.86 | CP102280_1_1060 or CP102280_1_2313 | -
Hexadecanoyl-[acyl-carrier protein]:malonyl-CoA C-acyltransferase(decarboxylating, oxoacyl- and enoyl-reducing) | H+ + NADH + (2E)-Hexadecenoyl-[acp] => NAD + hexadecanoyl-acp | cytosol | 1.3.1.9 | CP102280_1_1060 or CP102280_1_2315 | -
trans hexadecenoyl-[acp] reductase | H+ + NADH + (2E)-Hexadecenoyl-[acp] => NAD + Palmitoyl-ACP | cytosol | 1.3.1.9 | CP102280_1_2315 | -
3-oxoacyl-[acyl-carrier-protein] synthase (n-C18:0) | H+ + Malonyl-acyl-carrierprotein- + Palmitoyl-ACP => CO2 + ACP + 3-Oxooctadecanoyl-[acyl-carrier protein] | cytosol | 2.3.1.179, 2.3.1.41 | CP102280_1_2312 | -
3-oxoacyl-[acyl-carrier-protein] reductase (n-C18:0) | H+ + NADPH + 3-Oxooctadecanoyl-[acyl-carrier protein] <=> NADP + R-3-Hydroxyoctadecanoyl-acyl-carrierprotein- | cytosol | 1.1.1.100 | CP102280_1_2313 | -
3-hydroxyacyl-[acyl-carrier-protein] dehydratase (n-C18:0) | R-3-Hydroxyoctadecanoyl-acyl-carrierprotein- => H2O + trans-octadec-2-enoyl-[acyl-carrier protein] | cytosol | 4.2.1.59 | - | -
(3R)-3-Hydroxybutanoyl-[acyl-carrier-protein] hydro-lyase | (R)-3-Hydroxyoctanoyl-[acyl-carrier protein] => H2O + (2E)-Octenoyl-[acp] | cytosol | 2.3.1.85, 2.3.1.86 | CP102280_1_1060 or CP102280_1_2313 | -
Octanoyl-[acyl-carrier protein]:malonyl-CoA C-acyltransferase(decarboxylating, oxoacyl- and enoyl-reducing) | H+ + NADH + (2E)-Octenoyl-[acp] => NAD + Octanoyl-ACP | cytosol | 1.3.1.9 | CP102280_1_1060 or CP102280_1_2315 | -
Octanoyl-[acyl-carrier protein]:malonyl-[acyl-carrier-protein] C-acyltransferase (decarboxylating) | H+ + Octanoyl-ACP + Malonyl-acyl-carrierprotein- => CO2 + 3-oxodecanoyl-acp + ACP | cytosol | 2.3.1.179, 2.3.1.41 | CP102280_1_1060 or CP102280_1_2312 or CP102280_1_2313 or CP102280_1_2317 | -
(3R)-3-Hydroxydecanoyl-[acyl-carrier-protein]:NADP+ oxidoreductase | H+ + NADPH + 3-oxodecanoyl-acp => NADP + (R)-3-Hydroxydecanoyl-[acyl-carrier protein] | cytosol | 1.1.1.100 | CP102280_1_1060 or CP102280_1_2313 | -
(3R)-3-Hydroxybutanoyl-[acyl-carrier-protein] hydro-lyase | (R)-3-Hydroxydecanoyl-[acyl-carrier protein] <=> H2O + (2E)-Decenoyl-[acp] | cytosol | 2.3.1.85, 2.3.1.86 | CP102280_1_1060 or CP102280_1_2313 | -
Decanoyl-[acyl-carrier protein]:malonyl-CoA C-acyltransferase(decarboxylating, oxoacyl- and enoyl-reducing) | H+ + NADH + (2E)-Decenoyl-[acp] => NAD + Decanoyl-ACP | cytosol | 1.3.1.9 | CP102280_1_1060 or CP102280_1_2315 | -
Decanoyl-[acyl-carrier protein]:malonyl-[acyl-carrier-protein] C-acyltransferase (decarboxylating) | H+ + Decanoyl-ACP + Malonyl-acyl-carrierprotein- => CO2 + 3-oxododecanoyl-acp + ACP | cytosol | 2.3.1.179, 2.3.1.41 | CP102280_1_1060 or CP102280_1_2312 or CP102280_1_2313 or CP102280_1_2317 | -
(3R)-3-Hydroxydodecanoyl-[acyl-carrier-protein]:NADP+ oxidoreductase | NADP + D-3-Hydroxydodecanoyl-[acp] <=> H+ + NADPH + 3-oxododecanoyl-acp | cytosol | 1.1.1.100 | CP102280_1_1060 or CP102280_1_2313 | -
fatty-acyl-ACP hydrolase | H2O + Decanoyl-ACP => H+ + ACP + Decanoate | cytosol | 3.1.2.14 | - | -
fatty-acid--CoA ligase (decanoate), peroxisomal | ATP + CoA + Decanoate => PPi + H+ + AMP + Decanoyl-CoA | cytosol | 6.2.1.2, 6.2.1.3 | CP102280_1_1060 | -
fatty-acyl-ACP hydrolase | H2O + Octanoyl-ACP => H+ + ACP + octanoate | cytosol | 3.1.2.14 | - | -
octanoyl-CoA ligase | ATP + CoA + octanoate => PPi + H+ + AMP + Octanoyl-CoA | cytosol | 6.2.1.2, 6.2.1.3 | CP102280_1_1060 | -
(3R)-3-Hydroxypalmitoyl-[acyl-carrier-protein] hydro-lyase | HMA <=> H2O + (2E)-Tetradecenoyl-[acp] | cytosol | 2.3.1.85, 2.3.1.86 | CP102280_1_1060 or CP102280_1_2313 | -
Tetradecanoyl-[acyl-carrier protein]:malonyl-CoA C-acyltransferase(decarboxylating, oxoacyl- and enoyl-reducing) | H+ + NADH + (2E)-Tetradecenoyl-[acp] => NAD + Myristoyl-ACP | cytosol | 1.3.1.9 | CP102280_1_1060 or CP102280_1_2315 | -
Tetradecanoyl-[acyl-carrier protein]:malonyl-[acyl-carrier-protein] C-acyltransferase (decarboxylating) | H+ + Myristoyl-ACP + Malonyl-acyl-carrierprotein- => CO2 + 3-oxohexadecanoyl-acp + ACP | cytosol | 2.3.1.179, 2.3.1.41 | CP102280_1_1060 or CP102280_1_2312 or CP102280_1_2313 or CP102280_1_2317 | -
(3R)-3-Hydroxypalmitoyl-[acyl-carrier-protein]:NADP+ oxidoreductase | NADP + R-3-hydroxypalmitoyl-acyl-carrierprotein- <=> H+ + NADPH + 3-oxohexadecanoyl-acp | cytosol | 1.1.1.100 | CP102280_1_1060 or CP102280_1_2313 | -
fatty-acyl-ACP hydrolase | H2O + Myristoyl-ACP => H+ + ACP + Myristic acid | cytosol | 3.1.2.14 | - | -
acyl-coenzyme A ligase | ATP + CoA + Myristic acid => PPi + H+ + AMP + Myristoyl-CoA | cytosol | 6.2.1.2, 6.2.1.3 | CP102280_1_1060 | -
(3R)-3-Hydroxybutanoyl-[acyl-carrier protein]:NADP+ oxidoreductase | NADP + (R)-3-Hydroxybutanoyl-[acyl-carrier protein] <=> H+ + NADPH + Acetoacetyl-ACP | cytosol | 1.1.1.100 | CP102280_1_1060 or CP102280_1_2313 | -
Acyl-[acyl-carrier-protein]:malonyl-[acyl-carrier-protein] C-acyltransferase (decarboxylating) | H+ + Malonyl-acyl-carrierprotein- + Acetyl-ACP => CO2 + Acetoacetyl-ACP + ACP | cytosol | 2.3.1.179, 2.3.1.41 | CP102280_1_1060 or CP102280_1_2312 or CP102280_1_2313 or CP102280_1_2317 | -
4-methyl-3-oxo-hexanoyl-ACP:NADP+ oxidoreductase | H+ + NADPH + 4-methyl-3-oxo-hexanoyl-ACP <=> NADP + 4-methyl-3-hydroxy-hexanoyl-ACP | cytosol | 1.1.1.100 | CP102280_1_2313 | -
6-methyl-3-oxo-octanoyl-ACP:NADP+ oxidoreductase | H+ + NADPH + 6-methyl-3-oxo-octanoyl-ACP <=> NADP + 6-methyl-3-hydroxy-octanoyl-ACP | cytosol | 1.1.1.100 | CP102280_1_2313 | -
8-methyl-3-oxo-decanoyl-ACP:NADP+ oxidoreductase | H+ + NADPH + 8-methyl-3-oxo-decanoyl-ACP <=> NADP + 8-methyl-3-hydroxy-decanoyl-ACP | cytosol | 1.1.1.100 | CP102280_1_2313 | -
10-methyl-3-oxo-dodecanoyl-ACP:NADP+ oxidoreductase | H+ + NADPH + 10-methyl-3-oxo-dodecanoyl-ACP <=> NADP + 10-methyl-3-hydroxy-dodecanoyl-ACP | cytosol | 1.1.1.100 | CP102280_1_2313 | -
12-methyl-3-oxo-tetra-decanoyl-ACP:NADP+ oxidoreductase | H+ + NADPH + 12-methyl-3-oxo-tetra-decanoyl-ACP <=> NADP + 12-methyl-3-hydroxy-tetra-decanoyl-ACP | cytosol | 1.1.1.100 | CP102280_1_2313 | -
14-methyl-3-oxo-hexa-decanoyl-ACP:NADP+ oxidoreductase | H+ + NADPH + 14-methyl-3-oxo-hexa-decanoyl-ACP <=> NADP + 14-methyl-3-hydroxy-hexa-decanoyl-ACP | cytosol | 1.1.1.100 | CP102280_1_2313 | -
5-methyl-3-oxo-hexanoyl-ACP:NADP+ oxidoreductase | H+ + NADPH + 5-methyl-3-oxo-hexanoyl-ACP <=> NADP + 5-methyl-3-hydroxy-hexanoyl-ACP | cytosol | 1.1.1.100 | CP102280_1_2313 | -
7-methyl-3-oxo-octanoyl-ACP:NADP+ oxidoreductase | H+ + NADPH + 7-methyl-3-oxo-octanoyl-ACP <=> NADP + 7-methyl-3-hydroxy-octanoyl-ACP | cytosol | 1.1.1.100 | CP102280_1_2313 | -
9-methyl-3-oxo-decanoyl-ACP:NADP+ oxidoreductase | H+ + NADPH + 9-methyl-3-oxo-decanoyl-ACP <=> NADP + 9-methyl-3-hydroxy-decanoyl-ACP | cytosol | 1.1.1.100 | CP102280_1_2313 | -
11-methyl-3-oxo-dodecanoyl-ACP:NADP+ oxidoreductase | H+ + NADPH + 11-methyl-3-oxo-dodecanoyl-ACP <=> NADP + 11-methyl-3-hydroxy-dodecanoyl-ACP | cytosol | 1.1.1.100 | CP102280_1_2313 | -
13-methyl-3-oxo-tetra-decanoyl-ACP:NADP+ oxidoreductase | H+ + NADPH + 13-methyl-3-oxo-tetra-decanoyl-ACP <=> NADP + 13-methyl-3-hydroxy-tetra-decanoyl-ACP | cytosol | 1.1.1.100 | CP102280_1_2313 | -
15-methyl-3-oxo-hexa-decanoyl-ACP:NADP+ oxidoreductase | H+ + NADPH + 15-methyl-3-oxo-hexa-decanoyl-ACP <=> NADP + 15-methyl-3-hydroxy-hexa-decanoyl-ACP | cytosol | 1.1.1.100 | CP102280_1_2313 | -
4-methyl-3-oxo-pentanoyl-ACP:NADP+ oxidoreductase | H+ + NADPH + 4-methyl-3-oxo-pentanoyl-ACP <=> NADP + 4-methyl-3-hydroxy-pentanoyl-ACP | cytosol | 1.1.1.100 | CP102280_1_2313 | -
6-methyl-3-oxo-heptanoyl-ACP:NADP+ oxidoreductase | H+ + NADPH + 6-methyl-3-oxo-heptanoyl-ACP <=> NADP + 6-methyl-3-hydroxy-heptanoyl-ACP | cytosol | 1.1.1.100 | CP102280_1_2313 | -
8-methyl-3-oxo-nonanoyl-ACP:NADP+ oxidoreductase | H+ + NADPH + 8-methyl-3-oxo-nonanoyl-ACP <=> NADP + 8-methyl-3-hydroxy-nonanoyl-ACP | cytosol | 1.1.1.100 | CP102280_1_2313 | -
10-methyl-3-oxo-undecanoyl-ACP:NADP+ oxidoreductase | H+ + NADPH + 10-methyl-3-oxo-undecanoyl-ACP <=> NADP + 10-methyl-3-hydroxy-undecanoyl-ACP | cytosol | 1.1.1.100 | CP102280_1_2313 | -
12-methyl-3-oxo-tridecanoyl-ACP:NADP+ oxidoreductase | H+ + NADPH + 12-methyl-3-oxo-tridecanoyl-ACP <=> NADP + 12-methyl-3-hydroxy-tridecanoyl-ACP | cytosol | 1.1.1.100 | CP102280_1_2313 | -
14-methyl-3-oxo-pentadecanoyl-ACP:NADP+ oxidoreductase | H+ + NADPH + 14-methyl-3-oxo-pentadecanoyl-ACP <=> NADP + 14-methyl-3-hydroxy-pentadecanoyl-ACP | cytosol | 1.1.1.100 | CP102280_1_2313 | -
3-Hydroxyoctodecanoyl-ACP:NADP+ oxidoreductase | H+ + NADPH + 3-Oxooctodecanoyl-ACP <=> NADP + 3-Hydroxyoctodecanoyl-ACP | cytosol | 1.1.1.100 | CP102280_1_2313 | -
acyl-[acyl-carrier-protein]:NAD+ oxidoreductase | H+ + NADH + trans-2,3-Dehydroacyl-[acyl-carrier protein] => NAD + Acyl-[acyl-carrier protein] | cytosol | 1.3.1.9 | CP102280_1_2315 | -
(3R)-3-Hydroxypalmitoyl-[acyl-carrier protein] hydro-lyase | R-3-hydroxypalmitoyl-acyl-carrierprotein- <=> H2O + 2-Hexadecenoyl-[acyl-carrier protein] | cytosol | 4.2.1.59 | - | -
rxn07579 | H+ + NADH + (2E)-Octadecenoyl-[acp] => NAD + Stearoyl-[acyl-carrier protein] | cytosol | 1.3.1.9 | CP102280_1_2315 | -
RXN-9548 | H2O + Stearoyl-[acyl-carrier protein] => H+ + ACP + ocdca | cytosol | 3.1.2.14 | - | -
acyl-coenzyme A ligase | ATP + CoA + ocdca => PPi + H+ + AMP + strcoa | cytosol | 6.2.1.2, 6.2.1.3 | CP102280_1_1060 | -
3-oxoacyl-[acyl-carrier-protein] synthase (n-C12:1) | H+ + Malonyl-acyl-carrierprotein- + cis-dec-3-enoyl-[acyl-carrier protein] => CO2 + ACP + 3-oxo-cis-dodec-5-enoyl-[acyl-carrier protein] | cytosol | 2.3.1.179, 2.3.1.41 | CP102280_1_2312 | -
3-oxoacyl-[acyl-carrier-protein] reductase (n-C12:1) | H+ + NADPH + 3-oxo-cis-dodec-5-enoyl-[acyl-carrier protein] <=> NADP + (R)-3-hydroxy-cis-dodec-5-enoyl-[acyl-carrier protein] | cytosol | 1.1.1.100 | CP102280_1_2313 | -
3-hydroxyacyl-[acyl-carrier-protein] dehydratase (n-C12:1) | (R)-3-hydroxy-cis-dodec-5-enoyl-[acyl-carrier protein] => H2O + trans-3-cis-5-dodecenoyl-[acyl-carrier protein] | cytosol | 4.2.1.59 | - | -
enoyl-[acyl-carrier-protein] reductase (NADH) (n-C12:1) | H+ + NADH + trans-3-cis-5-dodecenoyl-[acyl-carrier protein] <=> NAD + cis-dodec-5-enoyl-[acyl-carrier protein] | cytosol | 1.3.1.9 | CP102280_1_2315 | -
3-oxoacyl-[acyl-carrier-protein] synthase (n-C14:1) | H+ + Malonyl-acyl-carrierprotein- + cis-dodec-5-enoyl-[acyl-carrier protein] => CO2 + ACP + 3-oxo-cis-myristol-7-eoyl-[acyl-carrier protein] | cytosol | 2.3.1.179, 2.3.1.41 | CP102280_1_2312 | -
3-oxoacyl-[acyl-carrier-protein] reductase (n-C14:1) | H+ + NADPH + 3-oxo-cis-myristol-7-eoyl-[acyl-carrier protein] <=> NADP + (R)-3-hydroxy-cis-myristol-7-eoyl-[acyl-carrier protein] | cytosol | 1.1.1.100 | CP102280_1_2313 | -
3-hydroxyacyl-[acyl-carrier-protein] dehydratase (n-C14:1) | (R)-3-hydroxy-cis-myristol-7-eoyl-[acyl-carrier protein] => H2O + trans-3-cis-7-myristoleoyl-[acyl-carrier protein] | cytosol | 4.2.1.59 | - | -
enoyl-[acyl-carrier-protein] reductase (NADH) (n-C14:1) | H+ + NADH + trans-3-cis-7-myristoleoyl-[acyl-carrier protein] <=> NAD + Tetradecenoyl-ACP | cytosol | 1.3.1.9 | CP102280_1_2315 | -
3-oxoacyl-[acyl-carrier-protein] synthase (n-C16:1) | H+ + Malonyl-acyl-carrierprotein- + Tetradecenoyl-ACP => CO2 + ACP + 3-oxo-cis-palm-9-eoyl-[acyl-carrier protein] | cytosol | 2.3.1.179, 2.3.1.41 | CP102280_1_2312 | -
3-oxoacyl-[acyl-carrier-protein] reductase (n-C16:1) | H+ + NADPH + 3-oxo-cis-palm-9-eoyl-[acyl-carrier protein] <=> NADP + (R)-3-hydroxy-cis-palm-9-eoyl-[acyl-carrier protein] | cytosol | 1.1.1.100 | CP102280_1_2313 | -
3-hydroxyacyl-[acyl-carrier-protein] dehydratase (n-C16:1) | (R)-3-hydroxy-cis-palm-9-eoyl-[acyl-carrier protein] => H2O + trans-3-cis-9-palmitoleoyl-[acyl-carrier protein] | cytosol | 4.2.1.59 | - | -
enoyl-[acyl-carrier-protein] reductase (NADH) (n-C16:1) | H+ + NADH + trans-3-cis-9-palmitoleoyl-[acyl-carrier protein] <=> NAD + Hexadecenoyl-ACP | cytosol | 1.3.1.9 | CP102280_1_2315 | -
3-oxoacyl-[acyl-carrier-protein] synthase (n-C18:1) | H+ + Malonyl-acyl-carrierprotein- + Hexadecenoyl-ACP => CO2 + ACP + 3-oxo-cis-vacc-11-enoyl-[acyl-carrier protein] | cytosol | 2.3.1.179, 2.3.1.41 | CP102280_1_2312 | -
3-oxoacyl-[acyl-carrier-protein] reductase (n-C18:1) | H+ + NADPH + 3-oxo-cis-vacc-11-enoyl-[acyl-carrier protein] <=> NADP + (R)-3-hydroxy-cis-vacc-11-enoyl-[acyl-carrier protein] | cytosol | 1.1.1.100 | CP102280_1_2313 | -
3-hydroxyacyl-[acyl-carrier-protein] dehydratase (n-C18:1) | (R)-3-hydroxy-cis-vacc-11-enoyl-[acyl-carrier protein] => H2O + trans-3-cis-11-vacceoyl-[acyl-carrier protein] | cytosol | 4.2.1.59 | - | -
enoyl-[acyl-carrier-protein] reductase (NADH) (n-C18:1) | H+ + NADH + trans-3-cis-11-vacceoyl-[acyl-carrier protein] <=> NAD + Octadecenoyl-ACP | cytosol | 1.3.1.9 | CP102280_1_2315 | -
fatty-acid-CoA ligase (decanoate transport via vectoral Co-A coupling) | ATP [cytosol] + CoA [cytosol] + H+ [extracellular space] + Decanoate [extracellular space] => PPi [cytosol] + 2 H+ [cytosol] + AMP [cytosol] + Decanoyl-CoA [cytosol] | several | 6.2.1.2, 6.2.1.3 | CP102280_1_1060 | -
fatty-acid-CoA ligase (dodecanoate transport via vectoral Co-A coupling) | ATP [cytosol] + CoA [cytosol] + H+ [extracellular space] + ddca [extracellular space] => PPi [cytosol] + 2 H+ [cytosol] + AMP [cytosol] + Lauroyl-CoA [cytosol] | several | 6.2.1.2, 6.2.1.3 | CP102280_1_1060 | -
fatty-acid-CoA ligase (tetradecanoate transport via vectoral Co-A coupling) | ATP [cytosol] + CoA [cytosol] + H+ [extracellular space] + Myristic acid [extracellular space] => PPi [cytosol] + 2 H+ [cytosol] + AMP [cytosol] + Myristoyl-CoA [cytosol] | several | 6.2.1.2, 6.2.1.3 | CP102280_1_1060 | -
fatty-acid-CoA ligase (tetradecenoate transport via vectoral Co-A coupling) | ATP [cytosol] + CoA [cytosol] + H+ [extracellular space] + tetradecenoate [extracellular space] => PPi [cytosol] + H+ [cytosol] + AMP [cytosol] + Tetradecenoyl-CoA [cytosol] | several | 6.2.1.2, 6.2.1.3 | CP102280_1_1060 | -
fatty-acid-CoA ligase (hexadecanoate transport via vectoral Co-A coupling) | ATP [cytosol] + CoA [cytosol] + H+ [extracellular space] + Palmitate [extracellular space] => PPi [cytosol] + 2 H+ [cytosol] + AMP [cytosol] + Palmitoyl-CoA [cytosol] | several | 6.2.1.2, 6.2.1.3 | CP102280_1_1060 | -
fatty-acid-CoA ligase (hexadecenoate transport via vectoral Co-A coupling) | ATP [cytosol] + CoA [cytosol] + H+ [extracellular space] + hexadecenoate [extracellular space] => PPi [cytosol] + H+ [cytosol] + AMP [cytosol] + Hexadecenoyl-CoA [cytosol] | several | 6.2.1.2, 6.2.1.3 | CP102280_1_1060 | -
fatty-acid-CoA ligase (octadecanoate transport via vectoral Co-A coupling) | ATP [cytosol] + CoA [cytosol] + H+ [extracellular space] + ocdca [extracellular space] => PPi [cytosol] + 2 H+ [cytosol] + AMP [cytosol] + strcoa [cytosol] | several | 6.2.1.2, 6.2.1.3 | CP102280_1_1060 | -
fatty-acid-CoA ligase (octadecenoate transport via vectoral Co-A coupling) | ATP [cytosol] + CoA [cytosol] + H+ [extracellular space] + octadecenoate [extracellular space] => PPi [cytosol] + H+ [cytosol] + AMP [cytosol] + Octadecenoyl-CoA [cytosol] | several | 6.2.1.2, 6.2.1.3 | CP102280_1_1060 | -
fatty-acid-CoA ligase (hexanoate transport via vectoral Co-A coupling) | ATP [cytosol] + CoA [cytosol] + H+ [extracellular space] + Hexanoate [extracellular space] => PPi [cytosol] + 2 H+ [cytosol] + AMP [cytosol] + Hexanoyl-CoA [cytosol] | several | 6.2.1.2, 6.2.1.3 | CP102280_1_1060 | -
fatty-acid-CoA ligase (octanoate transport via vectoral Co-A coupling) | ATP [cytosol] + CoA [cytosol] + H+ [extracellular space] + octanoate [extracellular space] => PPi [cytosol] + 2 H+ [cytosol] + AMP [cytosol] + Octanoyl-CoA [cytosol] | several | 6.2.1.2, 6.2.1.3 | CP102280_1_1060 | -
fatty-acid--CoA ligase (octadecynoate) | ATP + CoA + octadecynoate => PPi + AMP + Octadecynoyl-CoA | cytosol | 6.2.1.2, 6.2.1.3 | CP102280_1_1060 | -
fatty-acyl-ACP hydrolase | H2O + Octadecanoyl-ACP => H+ + ACP + ocdca | cytosol | 3.1.2.14 | - | -
fatty-acid--CoA ligase (Iso-C16:1) | ATP + CoA + Fatty acid (Iso-C16:1) <=> PPi + H+ + AMP + Iso-C16:1 CoA | cytosol | 6.2.1.2, 6.2.1.3 | CP102280_1_1060 | -
fatty-acid--CoA ligase (anteiso-C17:1) | ATP + CoA + Fatty acid (Anteiso-C17:1) <=> PPi + H+ + AMP + Anteiso-C17:1 CoA | cytosol | 6.2.1.2, 6.2.1.3 | CP102280_1_1060 | -
fatty-acid--CoA ligase (Iso-C17:1) | ATP + CoA + Fatty acid (Iso-C17:1) <=> PPi + H+ + AMP + Iso-C17:1 CoA | cytosol | 6.2.1.2, 6.2.1.3 | CP102280_1_1060 | -
fatty-acid--CoA ligase (Iso-C14:0) | ATP + CoA + fa1 => PPi + AMP + Iso-C14:0 CoA | cytosol | 6.2.1.2, 6.2.1.3 | CP102280_1_1060 | -
fatty-acid--CoA ligase (anteiso-C15:0) | ATP + CoA + fa4 => PPi + AMP + Anteiso-C15:0 CoA | cytosol | 6.2.1.2, 6.2.1.3 | CP102280_1_1060 | -
fatty-acid--CoA ligase (Iso-C15:0) | ATP + CoA + fa3 => PPi + AMP + Iso-C15:0 CoA | cytosol | 6.2.1.2, 6.2.1.3 | CP102280_1_1060 | -
fatty-acid--CoA ligase (Iso-C16:0) | ATP + CoA + fa6 => PPi + AMP + Iso-C16:0 CoA | cytosol | 6.2.1.2, 6.2.1.3 | CP102280_1_1060 | -
fatty-acid--CoA ligase (Iso-C17:0) | ATP + CoA + fa11 => PPi + AMP + Iso-C17:0 CoA | cytosol | 6.2.1.2, 6.2.1.3 | CP102280_1_1060 | -
acyl coa transferase (c18:1(c9)) | ATP + CoA + Oleate => PPi + H+ + AMP + cis-octadec-9-enoyl-coa | cytosol | 6.2.1.2, 6.2.1.3 | CP102280_1_1060 | -
b-ketoacyl synthetase (Iso-C14:0) | 12 H+ + 8 NADPH + 4 Malonyl-acyl-carrierprotein- + Iso-C6:0 ACP => 4 H2O + 4 CO2 + 8 NADP + 4 ACP + Iso-C14:0 ACP | cytosol | 2.3.1.179, 2.3.1.41 | CP102280_1_2312 | -
b-ketoacyl synthetase (Iso-C15:0) | 12 H+ + 8 NADPH + 4 Malonyl-acyl-carrierprotein- + Iso-C7:0 ACP => 4 H2O + 4 CO2 + 8 NADP + 4 ACP + iso-C15:0 ACP | cytosol | 2.3.1.179, 2.3.1.41 | CP102280_1_2312 | -
b-ketoacyl synthetase (C15:0) | 15 H+ + 10 NADPH + 5 Malonyl-acyl-carrierprotein- + Fatty Acid (n-C5:0 ACP) => 5 H2O + 5 CO2 + 10 NADP + 5 ACP + pentadecanoyl-ACP (n-C15:0ACP) | cytosol | 2.3.1.179, 2.3.1.41 | CP102280_1_2312 | -
b-ketoacyl synthetase (Iso-C16:0) | 15 H+ + 10 NADPH + 5 Malonyl-acyl-carrierprotein- + Iso-C6:0 ACP => 5 H2O + 5 CO2 + 10 NADP + 5 ACP + Iso-C16:0 ACP | cytosol | 2.3.1.179, 2.3.1.41 | CP102280_1_2312 | -
b-ketoacyl synthetase (C17:0) | 18 H+ + 12 NADPH + 6 Malonyl-acyl-carrierprotein- + Fatty Acid (n-C5:0 ACP) => 6 H2O + 6 CO2 + 12 NADP + 6 ACP + heptadecanoyl-ACP (n-C17:0ACP) | cytosol | 2.3.1.179, 2.3.1.41 | CP102280_1_2312 | -

Genes: CP102280_1_1060, CP102280_1_2315, CP102280_1_2313, CP102280_1_2312, CP102280_1_2317, CP102280_1_534, CP102280_1_540

Subsystem: palmitate biosynthesis II (type II fatty acid synthase)